Pathway: 2-Oxocarboxylic acid metabolism - Streptomyces coelicolor
KEGG pathway sco01210
Organism: Streptomyces coelicolor (Prokaryotes > Bacteria > Actinomycetota > Streptomyces)
Projected from a reference pathway through KEGG orthologs, so not all of it need apply to this organism.
Class: Pathway map

2-Oxocarboxylic acids, also called 2-oxo acids and alpha-keto acids, are the most elementary set of metabolites that includes pyruvate (2-oxopropanoate), 2-oxobutanoate, oxaloacetate (2-oxosuccinate) and 2-oxoglutarate. This diagram illustrates the architecture of chain extension and modification reaction modules for 2-oxocarboxylic acids. The chain extension module RM001 is a tricarboxylic pathway where acetyl-CoA derived carbon is used to extend the chain length by one. The chain modification modules RM002 (including RM032) and RM033, together with a reductive amination step (RC00006 or RC00036), generate basic and branched-chain amino acids, respectively. The modification module RM030 is used in the biosynthesis of glucosinolates, a class of plant secondary metabolites, for conversion to oxime followed by addition of thio-glucose moiety. Furthermore, the chain extension from 2-oxoadipate to 2-oxosuberate is followed by coenzyme B biosynthesis in methonogenic archaea.

[Valine/isoleucine biosynthesis, pyruvate => valine / 2-oxobutanoate => isoleucine (module M00019, complete in this genome)]
(1) Pyruvate => (S)-2-Acetolactate. (S)-2-Acetolactate + CO2 <=> 2 Pyruvate (R00226, EC 2.2.1.6). Catalysed by acetolactate synthase I/II/III large subunit: SCC57A.40c (SCO2769), SC8D9.24 (SCO5512); acetolactate synthase I/III small subunit: SC8D9.25 (SCO5513).
(2) (S)-2-Acetolactate <=> 3-Hydroxy-3-methyl-2-oxobutanoic acid (R05071, EC 1.1.1.86). Catalysed by ketol-acid reductoisomerase: SC8D9.26 (SCO5514), SC9A4.16c (SCO7154).
(3) 3-Hydroxy-3-methyl-2-oxobutanoic acid => (R)-2,3-Dihydroxy-3-methylbutanoate. (R)-2,3-Dihydroxy-3-methylbutanoate + NADP+ <=> 3-Hydroxy-3-methyl-2-oxobutanoic acid + NADPH + H+ (R04440, EC 1.1.1.86). Catalysed by ketol-acid reductoisomerase: SC8D9.26, SC9A4.16c.
- Alternative to steps 2-3: (S)-2-Acetolactate => (R)-2,3-Dihydroxy-3-methylbutanoate. (R)-2,3-Dihydroxy-3-methylbutanoate + NADP+ <=> (S)-2-Acetolactate + NADPH + H+ (R04439, EC 1.1.1.86). Catalysed by ketol-acid reductoisomerase: SC8D9.26, SC9A4.16c.
(4) (R)-2,3-Dihydroxy-3-methylbutanoate => 3-Methyl-2-oxobutanoic acid. (R)-2,3-Dihydroxy-3-methylbutanoate <=> 3-Methyl-2-oxobutanoic acid + H2O (R04441, EC 4.2.1.9). Catalysed by dihydroxy-acid dehydratase: SCE7.12c (SCO3345).
(5) 3-Methyl-2-oxobutanoic acid <=> L-Valine. L-Valine + 2-Oxoglutarate <=> 3-Methyl-2-oxobutanoic acid + L-Glutamate (R01214, EC 2.6.1.42). Catalysed by branched-chain amino acid aminotransferase: SCL11.02c (SCO1546), ilvE (SCO5523).
(6) New starting compound: 2-Oxobutanoate => (S)-2-Aceto-2-hydroxybutanoate. Pyruvate + 2-Oxobutanoate <=> (S)-2-Aceto-2-hydroxybutanoate + CO2 (R08648, EC 2.2.1.6). Catalysed by acetolactate synthase I/II/III large subunit: SCC57A.40c, SC8D9.24; acetolactate synthase I/III small subunit: SC8D9.25.
(7) (S)-2-Aceto-2-hydroxybutanoate <=> (R)-3-Hydroxy-3-methyl-2-oxopentanoate (R05069, EC 1.1.1.86). Catalysed by ketol-acid reductoisomerase: SC8D9.26, SC9A4.16c.
(8) (R)-3-Hydroxy-3-methyl-2-oxopentanoate => (R)-2,3-Dihydroxy-3-methylpentanoate. (R)-2,3-Dihydroxy-3-methylpentanoate + NADP+ <=> (R)-3-Hydroxy-3-methyl-2-oxopentanoate + NADPH + H+ (R05068, EC 1.1.1.86). Catalysed by ketol-acid reductoisomerase: SC8D9.26, SC9A4.16c.
(9) (R)-2,3-Dihydroxy-3-methylpentanoate => (S)-3-Methyl-2-oxopentanoic acid. (R)-2,3-Dihydroxy-3-methylpentanoate <=> (S)-3-Methyl-2-oxopentanoic acid + H2O (R05070, EC 4.2.1.9). Catalysed by dihydroxy-acid dehydratase: SCE7.12c.
(10) (S)-3-Methyl-2-oxopentanoic acid <=> L-Isoleucine. L-Isoleucine + 2-Oxoglutarate <=> (S)-3-Methyl-2-oxopentanoic acid + L-Glutamate (R02199, EC 2.6.1.42). Catalysed by branched-chain amino acid aminotransferase: SCL11.02c, ilvE.

[Citrate cycle, first carbon oxidation, oxaloacetate => 2-oxoglutarate (module M00010, complete in this genome)]
(1) Oxaloacetate + Acetyl-CoA => Citrate. Citrate + CoA <=> Acetyl-CoA + H2O + Oxaloacetate (R00351, EC 2.3.3.1). Catalysed by citrate synthase: citA (SCO2736), SCD10.20 (SCO4388), SCO5831, SCO5832.
(2) Citrate => Isocitrate. Citrate <=> cis-Aconitate + H2O (R01325, EC 4.2.1.3). Catalysed by aconitate hydratase A / 2-methylisocitrate dehydratase: SCBAC1C11.02 (SCO5999). Then: Isocitrate <=> cis-Aconitate + H2O (R01900, EC 4.2.1.3). Catalysed by aconitate hydratase A / 2-methylisocitrate dehydratase: SCBAC1C11.02. Alternatively: Citrate <=> Isocitrate (R01324, EC 4.2.1.3). Catalysed by aconitate hydratase A / 2-methylisocitrate dehydratase: SCBAC1C11.02.
(3) Isocitrate => 2-Oxoglutarate. Isocitrate + NADP+ <=> Oxalosuccinate + NADPH + H+ (R01899, EC 1.1.1.42). Catalysed by isocitrate dehydrogenase: SC8F11.26c (SCO7000). Then: Oxalosuccinate <=> 2-Oxoglutarate + CO2 (R00268, EC 1.1.1.42). Catalysed by isocitrate dehydrogenase: SC8F11.26c. Alternatively: Isocitrate + NADP+ <=> 2-Oxoglutarate + CO2 + NADPH + H+ (R00267, EC 1.1.1.42). Catalysed by isocitrate dehydrogenase: SC8F11.26c.

[Ornithine biosynthesis, glutamate => ornithine (module M00028, complete in this genome)]
(1) L-Glutamate => N-Acetyl-L-glutamate. Acetyl-CoA + L-Glutamate <=> CoA + N-Acetyl-L-glutamate (R00259, EC 2.3.1.1). Catalysed by amino-acid N-acetyltransferase: SCE94.27c (SCO3376); glutamate N-acetyltransferase / amino-acid N-acetyltransferase: SCL24.15c (SCO1579); N-acetylglutamate synthase: SC9E12.19c (SCO5134).
(2) N-Acetyl-L-glutamate => N-Acetyl-L-glutamate 5-phosphate. ATP + N-Acetyl-L-glutamate <=> ADP + N-Acetyl-L-glutamate 5-phosphate (R02649, EC 2.7.2.8). Catalysed by acetylglutamate kinase: SCL24.14c (SCO1578).
(3) N-Acetyl-L-glutamate 5-phosphate => N-Acetyl-L-glutamate 5-semialdehyde. N-Acetyl-L-glutamate 5-semialdehyde + Orthophosphate + NADP+ <=> N-Acetyl-L-glutamate 5-phosphate + NADPH + H+ (R03443, EC 1.2.1.38). Catalysed by N-acetyl-gamma-glutamyl-phosphate reductase: argC (SCO1580).
(4) N-Acetyl-L-glutamate 5-semialdehyde => N-Acetylornithine. N-Acetylornithine + 2-Oxoglutarate <=> N-Acetyl-L-glutamate 5-semialdehyde + L-Glutamate (R02283, EC 2.6.1.11). Catalysed by acetylornithine/N-succinyldiaminopimelate aminotransferase: SCL24.13c (SCO1577).
(5) N-Acetylornithine => L-Ornithine. N-Acetylornithine + L-Glutamate <=> L-Ornithine + N-Acetyl-L-glutamate (R02282, EC 2.3.1.35). Catalysed by glutamate N-acetyltransferase / amino-acid N-acetyltransferase: SCL24.15c.

[Leucine biosynthesis, 2-oxoisovalerate => 2-oxoisocaproate (module M00432, complete in this genome)]
(1) 3-Methyl-2-oxobutanoic acid + Acetyl-CoA => alpha-Isopropylmalate. alpha-Isopropylmalate + CoA <=> Acetyl-CoA + 3-Methyl-2-oxobutanoic acid + H2O (R01213, EC 2.3.3.13). Catalysed by 2-isopropylmalate synthase: SCC121.31c (SCO2528), SC1C2.10 (SCO5529).
(2) alpha-Isopropylmalate => (2R,3S)-3-Isopropylmalate. alpha-Isopropylmalate <=> 2-Isopropylmaleate + H2O (R03968, EC 4.2.1.33). Catalysed by 3-isopropylmalate/(R)-2-methylmalate dehydratase large subunit: leuC (SCO5553); 3-isopropylmalate/(R)-2-methylmalate dehydratase small subunit: leuD (SCO5554). Then: (2R,3S)-3-Isopropylmalate <=> 2-Isopropylmaleate + H2O (R04001, EC 4.2.1.33). Catalysed by 3-isopropylmalate/(R)-2-methylmalate dehydratase large subunit: leuC; 3-isopropylmalate/(R)-2-methylmalate dehydratase small subunit: leuD.
(3) (2R,3S)-3-Isopropylmalate => 4-Methyl-2-oxopentanoate. (2R,3S)-3-Isopropylmalate + NAD+ <=> (2S)-2-Isopropyl-3-oxosuccinate + NADH + H+ (R04426, EC 1.1.1.85). Catalysed by 3-isopropylmalate dehydrogenase: leuB (SCO5522). Then: 4-Methyl-2-oxopentanoate + CO2 <=> (2S)-2-Isopropyl-3-oxosuccinate (R01652). Non-enzymatic.

[Ectoine biosynthesis, aspartate => ectoine (module M00033, complete in this genome)]
(1) L-Aspartate => 4-Phospho-L-aspartate. ATP + L-Aspartate <=> ADP + 4-Phospho-L-aspartate (R00480, EC 2.7.2.4). Catalysed by aspartate kinase: SC66T3.26c (SCO3615).
(2) 4-Phospho-L-aspartate => L-Aspartate 4-semialdehyde. L-Aspartate 4-semialdehyde + Orthophosphate + NADP+ <=> 4-Phospho-L-aspartate + NADPH + H+ (R02291, EC 1.2.1.11). Catalysed by aspartate-semialdehyde dehydrogenase: SC8E4A.10 (SCO2640), SC66T3.25c (SCO3614).
(3) L-Aspartate 4-semialdehyde => L-2,4-Diaminobutanoate. L-Glutamate + L-Aspartate 4-semialdehyde <=> 2-Oxoglutarate + L-2,4-Diaminobutanoate (R06977, EC 2.6.1.76). Catalysed by diaminobutyrate-2-oxoglutarate transaminase: SCI39.12 (SCO1865), SC4H2.20 (SCO5799).
(4) L-2,4-Diaminobutanoate => N(gamma)-Acetyldiaminobutyrate. L-2,4-Diaminobutanoate + Acetyl-CoA <=> N(gamma)-Acetyldiaminobutyrate + CoA (R06978, EC 2.3.1.178). Catalysed by L-2,4-diaminobutyric acid acetyltransferase: SCI39.11 (SCO1864).
(5) N(gamma)-Acetyldiaminobutyrate => Ectoine. N(gamma)-Acetyldiaminobutyrate <=> H2O + Ectoine (R06979, EC 4.2.1.108). Catalysed by L-ectoine synthase: SCI39.13 (SCO1866).

[Isoleucine biosynthesis, pyruvate => 2-oxobutanoate (module M00535, partly present)]
(1) Pyruvate => (R)-2-Methylmalate. Reaction R07399. No gene is listed for this step.
(2) (R)-2-Methylmalate => 2-Methylmaleate. (R)-2-Methylmalate <=> 2-Methylmaleate + H2O (R03896, EC 4.2.1.35). Catalysed by 3-isopropylmalate/(R)-2-methylmalate dehydratase large subunit: leuC; 3-isopropylmalate/(R)-2-methylmalate dehydratase small subunit: leuD.
(3) 2-Methylmaleate => D-erythro-3-Methylmalate. 2-Methylmaleate + H2O <=> D-erythro-3-Methylmalate (R03898, EC 4.2.1.35). Catalysed by 3-isopropylmalate/(R)-2-methylmalate dehydratase large subunit: leuC; 3-isopropylmalate/(R)-2-methylmalate dehydratase small subunit: leuD.
(4) D-erythro-3-Methylmalate => 2-Oxobutanoate. 2-Oxobutanoate + CO2 + NADH + H+ <=> D-erythro-3-Methylmalate + NAD+ (R00994, EC 1.1.1.85). Catalysed by 3-isopropylmalate dehydrogenase: leuB.

[Further reactions]
- 2-Oxoglutarate <=> L-Glutamate. L-Alanine + 2-Oxoglutarate <=> Pyruvate + L-Glutamate (R00258, EC 2.6.1.2). Catalysed by alanine-synthesizing transaminase: 2SCK36.07c (SCO4984), SC2H4.04c (SCO6222).
- Links 2-Oxoglutarate + L-Phenylalanine and L-Glutamate + Phenylpyruvate. L-Phenylalanine + 2-Oxoglutarate <=> Phenylpyruvate + L-Glutamate (R00694, EC 2.6.1.1). Catalysed by aspartate aminotransferase: SCD82.16c (SCO4645).
- Links 2-Oxoglutarate + L-Tyrosine and L-Glutamate + 3-(4-Hydroxyphenyl)pyruvate. L-Tyrosine + 2-Oxoglutarate <=> 3-(4-Hydroxyphenyl)pyruvate + L-Glutamate (R00734, EC 2.6.1.1). Catalysed by aspartate aminotransferase: SCD82.16c.
- 2-Oxoglutarate => Succinyl-CoA. 2 Reduced ferredoxin + Succinyl-CoA + CO2 + 2 H+ <=> 2 Oxidized ferredoxin + 2-Oxoglutarate + CoA (R01197, EC 1.2.7.11, 1.2.7.3). Catalysed by 2-oxoglutarate/2-oxoacid ferredoxin oxidoreductase subunit alpha: SCD20.13c (SCO4595), SCAH10.35c (SCO6270); 2-oxoglutarate/2-oxoacid ferredoxin oxidoreductase subunit beta: SCD20.12c (SCO4594), SCAH10.34c (SCO6269).
- 2-Oxoglutarate => Succinyl-CoA. 2-Oxoglutarate + CoA + NAD+ <=> Succinyl-CoA + CO2 + NADH + H+ (R08549, EC 1.2.1.105). Catalysed by dihydrolipoyl dehydrogenase: SC5F7.21 (SCO2180); 2-oxoglutarate dehydrogenase E2 component (dihydrolipoamide succinyltransferase): 2SCG18.15c (SCO1268), SC4B10.24c (SCO7123); multifunctional 2-oxoglutarate metabolism enzyme: SCCB12.05c (SCO5281).
- 2-Oxoadipate => Glutaryl-CoA. 2-Oxoadipate + CoA + NAD+ <=> Glutaryl-CoA + CO2 + NADH + H+ (R01933, EC 1.2.1.-). Catalysed by dihydrolipoyl dehydrogenase: SC5F7.21; 2-oxoglutarate dehydrogenase E2 component (dihydrolipoamide succinyltransferase): 2SCG18.15c, SC4B10.24c.
- 2-Oxoadipate <=> L-2-Aminoadipate. L-2-Aminoadipate + 2-Oxoglutarate <=> 2-Oxoadipate + L-Glutamate (R01939, EC 2.6.1.39). Catalysed by 2-aminoadipate transaminase: SCE68.04c (SCO3306).
- Pyruvate => Acetyl-CoA. Pyruvate + CoA + NAD+ <=> Acetyl-CoA + CO2 + NADH + H+ (R00209, EC 1.2.1.104). Catalysed by pyruvate dehydrogenase E1 component subunit alpha: 2SCG18.17c (SCO1270); pyruvate dehydrogenase E1 component: SC5F7.18 (SCO2183), SCC8A.29 (SCO2371), SC4B10.25c (SCO7124); dihydrolipoyl dehydrogenase: SC5F7.21; pyruvate dehydrogenase E2 component (dihydrolipoyllysine-residue acetyltransferase): sucB (SCO2181).
- Pyruvate => Acetyl-CoA. 2 Reduced ferredoxin + Acetyl-CoA + CO2 + 2 H+ <=> 2 Oxidized ferredoxin + Pyruvate + CoA (R01196, EC 1.2.7.11). Catalysed by 2-oxoglutarate/2-oxoacid ferredoxin oxidoreductase subunit alpha: SCD20.13c, SCAH10.35c; 2-oxoglutarate/2-oxoacid ferredoxin oxidoreductase subunit beta: SCD20.12c, SCAH10.34c.
- 3-Methyl-2-oxobutanoic acid => 2-Methylpropanoyl-CoA. 3-Methyl-2-oxobutanoic acid + CoA + NAD+ <=> 2-Methylpropanoyl-CoA + CO2 + NADH + H+ (R01210, EC 1.2.1.25). Catalysed by 2-oxoisovalerate dehydrogenase E1 component subunit alpha: SCGD3.18c (SCO3817), SCH69.01c (SCO3831); 2-oxoisovalerate dehydrogenase E1 component subunit beta: SCGD3.17c (SCO3816), SCGD3.31c (SCO3830); dihydrolipoyl dehydrogenase: SC5F7.21; 2-oxoisovalerate dehydrogenase E2 component (dihydrolipoyl transacylase): SCGD3.16c (SCO3815), SCGD3.30c (SCO3829).
- 2-Oxobutanoate <=> (S)-2-Aminobutanoate. (S)-2-Aminobutanoate + 2-Oxoglutarate <=> 2-Oxobutanoate + L-Glutamate (R10991, EC 2.6.1.42). Catalysed by branched-chain amino acid aminotransferase: SCL11.02c, ilvE.
- (S)-3-Methyl-2-oxopentanoic acid => (S)-2-Methylbutanoyl-CoA. (S)-3-Methyl-2-oxopentanoic acid + CoA + NAD+ <=> (S)-2-Methylbutanoyl-CoA + CO2 + NADH + H+ (R03171, EC 1.2.1.25). Catalysed by 2-oxoisovalerate dehydrogenase E1 component subunit alpha: SCGD3.18c, SCH69.01c; 2-oxoisovalerate dehydrogenase E1 component subunit beta: SCGD3.17c, SCGD3.31c; dihydrolipoyl dehydrogenase: SC5F7.21; 2-oxoisovalerate dehydrogenase E2 component (dihydrolipoyl transacylase): SCGD3.16c, SCGD3.30c.
- Oxaloacetate <=> L-Aspartate. L-Aspartate + 2-Oxoglutarate <=> Oxaloacetate + L-Glutamate (R00355, EC 2.6.1.1). Catalysed by aspartate aminotransferase: SCD82.16c.
- alpha-Isopropylmalate => (2R,3S)-3-Isopropylmalate. (2R,3S)-3-Isopropylmalate <=> alpha-Isopropylmalate (R10170, EC 4.2.1.33). Catalysed by 3-isopropylmalate/(R)-2-methylmalate dehydratase large subunit: leuC; 3-isopropylmalate/(R)-2-methylmalate dehydratase small subunit: leuD.
- (2R,3S)-3-Isopropylmalate => 4-Methyl-2-oxopentanoate. (2R,3S)-3-Isopropylmalate + NAD+ <=> 4-Methyl-2-oxopentanoate + CO2 + NADH + H+ (R10052, EC 1.1.1.85). Catalysed by 3-isopropylmalate dehydrogenase: leuB.
- 4-Methyl-2-oxopentanoate <=> L-Leucine. L-Leucine + 2-Oxoglutarate <=> 4-Methyl-2-oxopentanoate + L-Glutamate (R01090, EC 2.6.1.42). Catalysed by branched-chain amino acid aminotransferase: SCL11.02c, ilvE.
- 4-Methyl-2-oxopentanoate => 3-Methylbutanoyl-CoA. 4-Methyl-2-oxopentanoate + CoA + NAD+ <=> 3-Methylbutanoyl-CoA + CO2 + NADH + H+ (R01651, EC 1.2.1.25). Catalysed by 2-oxoisovalerate dehydrogenase E1 component subunit alpha: SCGD3.18c, SCH69.01c; 2-oxoisovalerate dehydrogenase E1 component subunit beta: SCGD3.17c, SCGD3.31c; dihydrolipoyl dehydrogenase: SC5F7.21; 2-oxoisovalerate dehydrogenase E2 component (dihydrolipoyl transacylase): SCGD3.16c, SCGD3.30c.
- L-Alanine <=> Pyruvate. L-Alanine + Glyoxylate <=> Pyruvate + Glycine (R00369, EC 2.6.1.-). Catalysed by 2-aminoadipate transaminase: SCE68.04c.
- 2-(2'-Methylthio)ethylmalic acid <=> 3-(2'-Methylthio)ethylmalic acid (R08620, EC 4.2.1.170). Catalysed by 3-isopropylmalate/(R)-2-methylmalate dehydratase large subunit: leuC.
- Links 2-Oxo-5-methylthiopentanoic acid and Homomethionine. 2-Oxo-5-methylthiopentanoic acid + L-Amino acid <=> Homomethionine + 2-Oxo acid (R08622, EC 2.6.1.-). Catalysed by branched-chain amino acid aminotransferase: SCL11.02c, ilvE.
- 2-(3'-Methylthio)propylmalic acid <=> 3-(3'-Methylthio)propylmalic acid (R08624, EC 4.2.1.170). Catalysed by 3-isopropylmalate/(R)-2-methylmalate dehydratase large subunit: leuC.
- Links 2-Oxo-6-methylthiohexanoic acid and Dihomomethionine. 2-Oxo-6-methylthiohexanoic acid + L-Amino acid <=> Dihomomethionine + 2-Oxo acid (R08626, EC 2.6.1.-). Catalysed by branched-chain amino acid aminotransferase: SCL11.02c, ilvE.
- 2-(4'-Methylthio)butylmalic acid <=> 3-(4'-Methylthio)butylmalic acid (R08628, EC 4.2.1.170). Catalysed by 3-isopropylmalate/(R)-2-methylmalate dehydratase large subunit: leuC.
- 2-(5'-Methylthio)pentylmalic acid <=> 3-(5'-Methylthio)pentylmalic acid (R08634, EC 4.2.1.170). Catalysed by 3-isopropylmalate/(R)-2-methylmalate dehydratase large subunit: leuC.
- 2-(6'-Methylthio)hexylmalic acid <=> 3-(6'-Methylthio)hexylmalic acid (R08641, EC 4.2.1.170). Catalysed by 3-isopropylmalate/(R)-2-methylmalate dehydratase large subunit: leuC.
- 2-(7'-Methylthio)heptylmalic acid <=> 3-(7'-Methylthio)heptylmalic acid (R08645, EC 4.2.1.170). Catalysed by 3-isopropylmalate/(R)-2-methylmalate dehydratase large subunit: leuC.

[Modules complete in this genome]
- Valine/isoleucine biosynthesis, pyruvate => valine / 2-oxobutanoate => isoleucine (M00019)
- Ornithine biosynthesis, glutamate => ornithine (M00028)
- Ectoine biosynthesis, aspartate => ectoine (M00033)
- Citrate cycle, first carbon oxidation, oxaloacetate => 2-oxoglutarate (M00010)
- Citrate cycle, second carbon oxidation, 2-oxoglutarate => oxaloacetate (M00011)
- Leucine biosynthesis, 2-oxoisovalerate => 2-oxoisocaproate (M00432)
- Pyruvate oxidation, pyruvate => acetyl-CoA (M00307)

[Related pathways]
- Citrate cycle (TCA cycle); Arginine biosynthesis; Alanine, aspartate and glutamate metabolism; Glycine, serine and threonine metabolism; Cysteine and methionine metabolism; Valine, leucine and isoleucine biosynthesis; Lysine biosynthesis; Lysine degradation; Pyruvate metabolism; Propanoate metabolism; Methane metabolism
